One subsystem of P. pastoris model iMT1026 v3 (edkerk/pcSecYeastSpecies), a genome-scale metabolic model of Komagataella phaffii GS115: 10 reactions and 13 genes.

1. Carbonate dehydratase, EC 4.2.1.1
   H+ + Bicarbonate ⇌ H2O + CO2  (mitochondrion)
   Genes: PAS_chr4_0578

2. glutathione transport
   Reduced glutathione [extracellular] → Reduced glutathione [cytoplasm]
   Genes: PAS_chr4_0005

3. g-glutamyltransferase, EC 2.3.2.2
   Reduced glutathione + L-Alanine → Cys-Gly + 5-L-Glutamyl-L-alanine  (cytoplasm)
   Genes: PAS_chr3_0561

4. S-Formylglutathione hydralase, EC 3.1.2.12
   H2O + S-Formylglutathione ⇌ H+ + Reduced glutathione + Formate  (cytoplasm)
   Genes: PAS_chr3_0867

5. guanine reversible transport via proton symport
   H+ [extracellular] + Guanine [extracellular] ⇌ H+ [cytoplasm] + Guanine [cytoplasm]
   Genes: PAS_chr1-3_0153 or PAS_chr4_0514

6. 3-oxoacyl-[acyl-carrier-protein] reductase (n-C16:0), EC 1.1.1.100
   NADP + (3R)-3-Hydroxypalmitoyl-[acyl-carrier protein] ⇌ H+ + NADPH + 3-Oxohexadecanoyl-[acp]  (mitochondrion)
   Genes: PAS_chr2-1_0520 or PAS_chr2-1_0856

7. (S)-3-Hydroxydocosanoyl-CoA:NAD+ oxidoreductase, EC 1.1.1.35
   NAD+ + 3-Hydroxytetracosanoyl-CoA → H+ + NADH + 3-oxotetracosanoyl-CoA  (peroxisome)
   Genes: PAS_chr4_0368 or PAS_chr4_0988

8. oxalosuccinate carboxy-lyase (2-oxoglutarate-forming), EC 1.1.1.42
   H+ + Oxalosuccinate → CO2 + 2-Oxoglutarate  (mitochondrion)
   Genes: PAS_chr2-1_0120 and PAS_chr4_0580

9. beta-D-Glucose:NADP+ 1-oxoreductase, EC 1.1.1.47
   beta-D-Glucose + NADP → H+ + NADPH + D-Glucono-1,5-lactone  (cytoplasm)

10. chitin deacetylase, EC 3.5.1.41
   H2O + Chitin (monomer) → Chitosan + Acetate  (extracellular)
   Genes: PAS_chr1-1_0103

Subsystem: Other